A KEGG organism pathway
Organism: Enterobacter sp. SES19 (Prokaryotes > Bacteria > Enterobacteria > Enterobacter)
Projected from a reference pathway through KEGG orthologs, so not all of it need apply to this organism.
Only part of this genome's gene assignments is listed here.

## Reactions
  3-Hydroxyanthranilate => Cinnavalininate. 2 3-Hydroxyanthranilate + 4 Oxygen <=> Cinnavalininate + 2 Superoxide + 2 Hydrogen peroxide + 2 H+ (R02670, EC 1.11.1.21). Catalysed by catalase-peroxidase: katG (GXP72_22185).
  Indolepyruvate => Indole-3-acetaldehyde. Indolepyruvate <=> Indole-3-acetaldehyde + CO2 (R01974, EC 4.1.1.74). Catalysed by indolepyruvate decarboxylase: ipdC (GXP72_16415).
  2-Oxoadipate => Glutaryl-CoA. 2-Oxoadipate + CoA + NAD+ <=> Glutaryl-CoA + CO2 + NADH + H+ (R01933, EC 1.2.1.-). Catalysed by dihydrolipoyl dehydrogenase: lpdA (GXP72_03810); 2-oxoglutarate dehydrogenase E2 component (dihydrolipoamide succinyltransferase): odhB (GXP72_06430).
  Crotonoyl-CoA => (S)-3-Hydroxybutanoyl-CoA. (S)-3-Hydroxybutanoyl-CoA <=> Crotonoyl-CoA + H2O (R03026, EC 4.2.1.17). Catalysed by 3-hydroxyacyl-CoA dehydrogenase / enoyl-CoA hydratase / 3-hydroxybutyryl-CoA epimerase: fadJ (GXP72_16225); 3-hydroxyacyl-CoA dehydrogenase / enoyl-CoA hydratase / 3-hydroxybutyryl-CoA epimerase / enoyl-CoA isomerase: fadB (GXP72_21735).
  (S)-3-Hydroxybutanoyl-CoA => Acetoacetyl-CoA. (S)-3-Hydroxybutanoyl-CoA + NAD+ <=> Acetoacetyl-CoA + NADH + H+ (R01975, EC 1.1.1.35). Catalysed by 3-hydroxyacyl-CoA dehydrogenase / enoyl-CoA hydratase / 3-hydroxybutyryl-CoA epimerase: fadJ; 3-hydroxyacyl-CoA dehydrogenase / enoyl-CoA hydratase / 3-hydroxybutyryl-CoA epimerase / enoyl-CoA isomerase: fadB.

The pathway described above: Tryptophan metabolism - Enterobacter sp. SES19
KEGG pathway ente00380
Class: Metabolism > Amino acid metabolism
